Cardiolipin Biosynthesis CL(18:1(9Z)/16:0/18:0/22:5(7Z,10Z,13Z,16Z,19Z)) (SMP0214094)

Organism: Homo sapiens
Category: Metabolite Pathway / Metabolic

Description
Cardiolipin (CL) is an important component of the inner mitochondrial membrane where it constitutes about 20% of the total lipid composition. It is essential for the optimal function of numerous enzymes that are involved in mitochondrial energy metabolism (Wikipedia). Cardiolipin biosynthesis occurs mainly in the mitochondria, but there also exists an alternative synthesis route for CDP-diacylglycerol that takes place in the endoplasmic reticulum. This second route may supplement this pathway. All membrane-localized enzymes are coloured dark green in the image. First, dihydroxyacetone phosphate (or glycerone phosphate) from glycolysis is used by the cytosolic enzyme glycerol-3-phosphate dehydrogenase [NAD(+)] to synthesize sn-glycerol 3-phosphate. Second, the mitochondrial outer membrane enzyme glycerol-3-phosphate acyltransferase esterifies an acyl-group to the sn-1 position of sn-glycerol 3-phosphate to form 1-acyl-sn-glycerol 3-phosphate (lysophosphatidic acid or LPA). Third, the enzyme 1-acyl-sn-glycerol-3-phosphate acyltransferase converts LPA into phosphatidic acid (PA or 1,2-diacyl-sn-glycerol 3-phosphate) by esterifying an acyl-group to the sn-2 position of the glycerol backbone. PA is then transferred to the inner mitochondrial membrane to continue cardiolipin synthesis. Fourth, magnesium-dependent phosphatidate cytidylyltransferase catalyzes the conversion of PA into CDP-diacylglycerol. Fifth, CDP-diacylglycerol--glycerol-3-phosphate 3-phosphatidyltransferase synthesizes phosphatidylglycerophosphate (PGP). Sixth, phosphatidylglycerophosphatase and protein-tyrosine phosphatase dephosphorylates PGP to form phosphatidylglycerol (PG). Last, cardiolipin synthase catalyzes the synthesis of cardiolipin by transferring a phosphatidyl group from a second CDP-diacylglycerol to PG. It requires a divalent metal cation cofactor.

Reactions among these elements
1. Cytidine triphosphate + PA(18:1(9Z)/16:0) => Pyrophosphate + CDP-DG(18:1(9Z)/16:0); catalysed by Phosphatidate cytidylyltransferase 2 (CDS2)
2. Dihydroxyacetone phosphate + NADH => Glycerol 3-phosphate + NAD; catalysed by Glycerol-3-phosphate dehydrogenase [NAD(+)], cytoplasmic (GPD1)
3. CDP-DG(18:1(9Z)/16:0) + Glycerol 3-phosphate => PGP(18:1(9Z)/16:0) + Cytidine monophosphate; catalysed by CDP-diacylglycerol--glycerol-3-phosphate 3-phosphatidyltransferase, mitochondrial (PGS1)
4. Oleoyl-CoA + Glycerol 3-phosphate => Coenzyme A + LysoPA(18:1(9Z)/0:0); catalysed by Glycerol-3-phosphate acyltransferase (GPAM), glycerol-3-phosphate acyltransferase

Proteins
Glycerol-3-phosphate dehydrogenase [NAD(+)], cytoplasmic (GPD1, P21695); 1-Acyl-sn-glycerol-3-phosphate acyltransferase epsilon (AGPAT5, Q9NUQ2); Phosphatidate cytidylyltransferase 2 (CDS2, O95674); CDP-diacylglycerol--glycerol-3-phosphate 3-phosphatidyltransferase, mitochondrial (PGS1, Q32NB8); Phosphatidylglycerophosphatase and protein-tyrosine phosphatase 1 (PTPMT1, Q8WUK0); Cardiolipin synthase (CRLS1, Q9UJA2); Glycerol-3-phosphate acyltransferase

Genes in the diagram
GPAM

Metabolites
CDP-DG(18:0/22:5(7Z,10Z,13Z,16Z,19Z)); CDP-DG(18:1(9Z)/16:0); Coenzyme A; Cytidine monophosphate; Cytidine triphosphate; Dihydroxyacetone phosphate; Glycerol 3-phosphate; Hydrogen Ion; LysoPA(18:1(9Z)/0:0); NAD; NADH; Oleoyl-CoA; PA(18:1(9Z)/16:0); PG(16:0/16:0); PGP(18:1(9Z)/16:0); Phosphate; Pyrophosphate; Water

References
PMID 16678169, PMID 21173190, PMID 22409430, PMID 18238778, PMID 16460752, PMID 24549054, PMID 7772607, PMID 14702039, PMID 17974005